Path2Models BMID000000142181: Glyoxylate and dicarboxylate metabolism
Organism: Ilumatobacter coccineum YM16-304
28 reactions and 37 genes.
The model assigns no subsystems; reactions are grouped by the KEGG pathway of their KEGG reaction, so a group may be only a fragment of its pathway. Arrows are two-way because the pipeline did not curate directions.

- H2O + cis-aconitate(3-) <-> isocitrate(3-) in the intracellular. isocitrate hydro-lyase (cis-aconitate-forming) (EC 4.2.1.3), encoded by YM304_24390.
- H2O + cis-aconitate(3-) <-> citrate in the intracellular. citrate hydro-lyase (cis-aconitate-forming) (EC 4.2.1.3, 4.2.1.4), encoded by YM304_24390.
- H2O + acetyl-CoA(4-) + oxaloacetate <-> H(+) + CoA + citrate in the intracellular. acetyl-CoA:oxaloacetate C-acetyltransferase (thioester-hydrolysing) (EC 2.3.3.1, 2.3.3.3, 4.1.3.7), encoded by YM304_21230 or YM304_33840 or YM304_14280.
- CoA + acetoacetyl-CoA(4-) <-> 2 acetyl-CoA(4-) in the intracellular. Acetyl-CoA:acetyl-CoA C-acetyltransferase (EC 2.3.1.16, 2.3.1.9), encoded by YM304_01800 or YM304_10530 or YM304_12210 or YM304_13480 or YM304_15410 or YM304_32270 or YM304_37130.
- acetyl-CoA(4-) + glyoxylate <-> (S)-malyl-CoA in the intracellular. (3S)-3-carboxy-3-hydroxypropanoyl-CoA glyoxylate-lyase (acetyl-CoA-forming) (EC 4.1.3.24), encoded by YM304_14270.
- H(+) + L-glutamine zwitterion + ADP + phosphate <-> NH4(+) + ATP + L-glutamate in the intracellular. L-Glutamate:ammonia ligase (ADP-forming) (EC 6.3.1.2), encoded by YM304_38330 or YM304_38340 or YM304_31950.
- 2-oxoglutarate + glycine <-> glyoxylate + L-glutamate in the intracellular. Glycine:2-oxoglutarate aminotransferase (EC 2.6.1.4, 2.6.1.44), encoded by YM304_07780.
- L-serine + glyoxylate <-> glycine + 3-hydroxypyruvate in the intracellular. L-Serine:glyoxylate aminotransferase (EC 2.6.1.45), encoded by YM304_07780 or YM304_10550.
- (6R)-5,10-methylenetetrahydrofolate + H2O + glycine <-> L-serine + (6S)-5,6,7,8-tetrahydrofolate in the intracellular. 5,10-Methylenetetrahydrofolate:glycine hydroxymethyltransferase (EC 2.1.2.1), encoded by YM304_10550 or YM304_06350 or YM304_25740.
- H2O + 10-formyltetrahydrofolate(2-) <-> H(+) + formate + (6S)-5,6,7,8-tetrahydrofolate in the intracellular. 10-Formyltetrahydrofolate amidohydrolase (EC 3.5.1.10), encoded by YM304_28240.
- formate + NAD(+) <-> NADH(2-) + CO(2) in the intracellular. Formate:NAD+ oxidoreductase (EC 1.2.1.2), encoded by YM304_30950.
- CO(2) + crotonoyl-CoA(4-) + NADPH <-> (2S)-ethylmalonyl-CoA + NADP(+) in the intracellular. ethylmalonyl-CoA:NADP+ oxidoreductase (decarboxylating) (EC 1.3.1.85), encoded by YM304_37120.
- H(+) + 3-hydroxypyruvate + NADPH <-> D-glycerate + NADP(+) in the intracellular. D-Glycerate:NADP+ 2-oxidoreductase (EC 1.1.1.79, 1.1.1.81, 1.1.1.92), encoded by YM304_41930.
- H(+) + 3-phospho-D-glycerate + ADP <-> D-glycerate + ATP in the intracellular. ATP:(R)-glycerate 3-phosphotransferase (EC 2.7.1.31), encoded by YM304_04880.
- H(+) + NADH(2-) + 3-hydroxypyruvate <-> D-glycerate + NAD(+) in the intracellular. D-Glycerate:NAD+ 2-oxidoreductase (EC 1.1.1.26, 1.1.1.29, 1.1.1.79, 1.1.1.81), encoded by YM304_41930.
- H(+) + NADH(2-) + oxaloacetate <-> NAD(+) + (S)-malate in the intracellular. (S)-malate:NAD+ oxidoreductase (EC 1.1.1.299, 1.1.1.37, 1.1.1.38), encoded by YM304_07280.
- glycine + (6S)-5,6,7,8-tetrahydrofolate + NAD(+) <-> NADH(2-) + CO(2) + NH4(+) + (6R)-5,10-methylenetetrahydrofolate in the intracellular. glycine synthase (EC 1.4.4.2, 1.8.1.4, 2.1.2.10), encoded by YM304_25690 or YM304_06350 or YM304_25740.
- H(+) + NADH(2-) + glyoxylate <-> glycolate + NAD(+) in the intracellular. Glycolate:NAD+ oxidoreductase (EC 1.1.1.26, 1.1.1.29, 1.1.1.79), encoded by YM304_26330 or YM304_26370 or YM304_41930.
- hydrogen peroxide + glyoxylate <-> glycolate + dioxygen in the intracellular. Glycolate:oxygen 2-oxidoreductase (EC 1.1.3.-, 1.1.3.15), encoded by YM304_26330 or YM304_26370 or YM304_41930.
- H(+) + NADPH + glyoxylate <-> glycolate + NADP(+) in the intracellular. glycolate:NADP+ oxidoreductase (EC 1.1.1.26, 1.1.1.79), encoded by YM304_41930 or YM304_26330 or YM304_26370.
- H2O + 2-phosphonatoglycolate(3-) <-> glycolate + phosphate in the intracellular. 2-Phosphoglycolate phosphohydrolase (EC 3.1.3.18), encoded by YM304_33270.
- AH2 + glyoxylate <-> glycolate + an oxidized electron acceptor in the intracellular. glycolate:acceptor 2-oxidoreductase (EC 1.1.99.14), encoded by YM304_26330 or YM304_26370 or YM304_41930.
- AH2 + mesaconyl-C1-CoA <-> methylsuccinyl-CoA + an oxidized electron acceptor in the intracellular. methylsuccinyl-CoA:acceptor 2,3-oxidoreductase, encoded by YM304_14140.
- (S)-ethylmalonyl-CoA <-> methylsuccinyl-CoA in the intracellular. (2R)-ethylmalonyl-CoA CoA-carbonylmutase, encoded by YM304_38140.
- 2 H2O + dioxygen <-> 2 hydrogen peroxide in the intracellular. hydrogen-peroxide:hydrogen-peroxide oxidoreductase (EC 1.11.1.21, 1.11.1.6), encoded by YM304_39750.
- 2 H(+) + 3-phospho-D-glycerate + 2-phosphonatoglycolate(3-) <-> D-ribulose 1,5-bisphosphate(4-) + dioxygen in the intracellular. D-Ribulose 1,5-bisphosphate oxygenase (EC 4.1.1.-, 4.1.1.39), encoded by YM304_14100 or YM304_32800.
- glyoxylate + propionyl-CoA(4-) <-> (2R,3S)-β-methylmalyl-CoA in the intracellular. L-erythro-3-Methylmalyl-CoA glyoxylate-lyase (propanoyl-CoA-forming) (EC 4.1.3.24), encoded by YM304_14270.
- succinyl-CoA(5-) <-> (R)-methylmalonyl-CoA(5-) in the intracellular. (R)-Methylmalonyl-CoA CoA-carbonylmutase (EC 5.4.99.2), encoded by YM304_16690 or YM304_28970 or YM304_36110.